Starch and sucrose metabolism in Belliella baltica (strain DSM 15883 / CIP 108006 / LMG 21964 / BA134)
Subsystem of Path2Models BMID000000142667, a genome-scale metabolic model of Belliella baltica (strain DSM 15883 / CIP 108006 / LMG 21964 / BA134). It holds 16 reactions and 16 genes.
The model assigns no subsystems; reactions are grouped by the KEGG pathway of their KEGG reaction, so a group may be only a fragment of its pathway. Arrows are two-way because the pipeline did not curate directions.

- beta-D-fructofuranose 6-phosphate(2-) ⇌ alpha-D-glucose 6-phosphate(2-) in the intracellular. alpha-D-Glucose 6-phosphate ketol-isomerase (EC 5.3.1.9), encoded by Belba_2360.
- H(+) + alpha-D-glucose 6-phosphate(2-) + ADP ⇌ ATP + alpha-D-glucose in the intracellular. ATP:alpha-D-glucose 6-phosphotransferase (EC 2.7.1.1, 2.7.1.2), encoded by Belba_2926 or Belba_3254 or Belba_2874.
- sucrose + H2O ⇌ beta-D-fructofuranose + alpha-D-glucose in the intracellular. sucrose alpha-glucohydrolase (EC 3.2.1.20, 3.2.1.21, 3.2.1.22, 3.2.1.26, 3.2.1.48), encoded by Belba_3346.
- maltose + H2O ⇌ 2 alpha-D-glucose in the intracellular. maltose glucohydrolase (EC 3.2.1.20), encoded by Belba_3346.
- H2O + alpha-D-glucose 6-phosphate(2-) ⇌ phosphate + alpha-D-glucose in the intracellular. alpha-D-Glucose 6-phosphate phosphohydrolase (EC 3.1.3.9), encoded by Belba_2874 or Belba_2926 or Belba_3254.
- H(+) + ADP + beta-D-fructofuranose 6-phosphate(2-) ⇌ beta-D-fructofuranose + ATP in the intracellular. ATP:D-fructose 6-phosphotransferase (EC 2.7.1.1, 2.7.1.4), encoded by Belba_3584.
- H2O + UDP-D-glucose(2-) + 2 NAD(+) ⇌ 3 H(+) + 2 NADH(2-) + UDP-alpha-D-glucuronate(3-) in the intracellular. UDP-glucose:NAD+ 6-oxidoreductase (EC 1.1.1.22), encoded by Belba_2369 or Belba_2394.
- UDP-alpha-D-galacturonate ⇌ UDP-alpha-D-glucuronate(3-) in the intracellular. UDP-glucuronate 4-epimerase (EC 5.1.3.6), encoded by Belba_2106.
- H2O + a pectin ⇌ methanol + Pectate in the intracellular. Pectin pectylhydrolase (EC 3.1.1.11), encoded by Belba_2493.
- alpha,alpha-trehalose + H2O ⇌ 2 D-glucopyranose in the intracellular. alpha,alpha-trehalose glucohydrolase (EC 3.2.1.28), encoded by Belba_0736.
- maltose ⇌ D-glucopyranose + linear maltodextrin in the intracellular. 1,4-alpha-D-Glucan:1,4-alpha-D-glucan 4-alpha-D-glycosyltransferase (EC 2.4.1.25), encoded by Belba_3346.
- linear maltodextrin ⇌ starch in the intracellular. 1,4-alpha-D-Glucan:1,4-alpha-D-glucan 6-alpha-D-(1,4-alpha-D-glucano)-transferase (EC 2.4.1.18), encoded by Belba_2883.
- linear maltodextrin + ADP ⇌ ADP-D-glucose + linear maltodextrin in the intracellular. ADP-glucose:1,4-alpha-D-glucan 4-alpha-D-glucosyltransferase (EC 2.4.1.21), encoded by Belba_1065.
- H2O + 1,4-beta-D-Xylan ⇌ D-xylose + 1,4-beta-D-Xylan in the intracellular. D-xylose xylohydrolase (EC 3.2.1.37), encoded by Belba_2171.
- H2O + Cellulose ⇌ cellobiose + Cellulose in the intracellular. 1,4-(1,3;1,4)-beta-D-Glucan 4-glucanohydrolase (EC 3.2.1.4, 3.2.1.91), encoded by Belba_3621.
- H2O + Levan ⇌ Levan in the intracellular. 2,6-beta-D-Fructan fructanohydrolase (EC 3.2.1.65), encoded by Belba_3586.

Genes: Belba_2360, Belba_2926, Belba_3254, Belba_2874, Belba_2369, Belba_2394, Belba_2493, Belba_3584, Belba_2171, Belba_3346, Belba_3621, Belba_2106, Belba_2883, Belba_0736, Belba_1065, Belba_3586